SRR9205872.asm1 (Gibbons-Lab/2021_microbiome_course_data): 4 hydroxyphenylacetate catabolism
Organism: an organism or community that the file does not name
5 reactions and 1 gene.
The model file names no subsystems; reactions are grouped by the subsystem or pathway that their identifiers have in BiGG, VMH, KEGG or MetaCyc, so a group may be only a fragment of its pathway.

1. 4 hydroxyphenylacetate 3 monooxygenase FADH2 (4HOXPACMOF), EC 1.14.14.9
   4-Hydroxyphenylacetate + FADH2 + O2 -> 3-4-Dihydroxyphenylacetate + FAD + H2O  (cytosol)

2. 3 4 dihydroxyphenylacetate 2 3 dioxygenase (DHPDO), EC 1.13.11.15
   3-4-Dihydroxyphenylacetate + O2 -> 2-Hydroxy-5-carboxymethylmuconate-Semialdehyde + H+  (cytosol)

3. 4 carboxy 2 hydroxymuconate 6 semialdehyde dehydrogenase (CMCMSAD), EC 1.1.1.312, 1.2.1.60
   2-Hydroxy-5-carboxymethylmuconate-Semialdehyde + H2O + NAD+ -> 5-Carboxymethyl-2-hydroxymuconate + 2 H+ + NADH  (cytosol)

4. 5 carboxymethyl 2 hydroxymuconate delta isomerase (CMHMI), EC 5.3.3.10
   5-Carboxymethyl-2-hydroxymuconate -> 5-Carboxy-2-oxohept-3-enedioate  (cytosol)

5. 5 carboxy 2 oxohept 3 enedioate decarboxylation (OPTCCL)
   5-Carboxy-2-oxohept-3-enedioate + H+ -> 2-Hydroxyhepta-2-4-dienedioate + CO2  (cytosol)
   Genes: k141_1993_45